M13_S155.asm1 (Gibbons-Lab/2023_cdiff_venturelli): Exchange and demand reactions
Organism: an organism or community that the file does not name
189 reactions.

Boundary reactions, cytosol, leaves the system: 2-Octaprenyl-6-hydroxyphenol; 4-hydroxy-5-methyl-3(2H)-furanone; Lipoate (protein bound); Molybdate; Siroheme.

Boundary reactions, extracellular space, both ways: Meso-2,6-Diaminoheptanedioate; 2-Aminoethylphosphonate; 2-Dehydro-3-deoxy-D-gluconate; 2 Hydroxymethyl phenol; 4-Aminobutanoate; 4-Aminobenzoate; 5'-deoxyribose; 5-Methylthio-5-deoxy-D-ribulose 1-phosphate; 3 Hydroxy 4Z decenic acid; 3 hydroxydecanoic acid; 4-aminobenzoate-glutamate; Acetaldehyde; N-Acetyl-D-glucosamine; N-Acetyl-L-glutamate; N-Acetylneuraminate; R Acetoin; Acetamide; Agmatine; Beta-Alanine; Ala L asp L; Ala L glu L; Ala-L-Thr-L; D-Alanine; L-Alanine; Ala-Gln; Ala-His; Ala-Leu; D-Alanyl-D-alanine; L-alanylglycine; L-Arabinose; Arbutin; L-Arginine; L-Asparagine; L-Aspartate; Biotin; Benzoate; Calcium; Cellobiose; Cys Gly; Choline; Chloride; CO2; Carbon monoxide; Coenzyme A; Co2+; 4-Cresol; Cytosine; Copper; L-Cysteine; 2,3-dihydroxybenzoate; Diacetylchitobiose; Deoxyribose; Ethanolamine; Flavin adenine dinucleotide oxidized; Fe2+; Iron (Fe3+); Ferrypyoverdine P putida KT2440 specific; Formate; N-Formimidoyl-L-glutamate; D-Fructose; L-fuculose; Fumarate; Sn-Glycero-3-phosphocholine; Sn-Glycero-3-phosphoethanolamine; Glycerophosphoglycerol; Glycerophosphoserine; Beta D-Galactose; Galactomannan(n=4 repeat units mannose, alpha-1,4 man); Galactomannan(n=6 repeat units mannose, alpha-1,4 man); Galactitol; D-Glucosamine; D-Glucose; Alpha D-glucose; Glucomannan (n=4 repeat units, glc beta-1,4 man); Glucomannan (n=6 repeat units, glc beta-1,4 man); D-Gluconate; L-Glutamine; L-Glutamate; Gly asn L; Gly asp L; Gly-Cys; Glycine; Gly-Gln; Gly glu L; Gly-Leu; Gly-Met; Gly-Phe; Gly pro L C7H12N2O3; Gly-Tyr; Glycine betaine; Glycerol 3-phosphate; Glycerol; Glycine-glycine-glutamine tripeptide; Reduced glutathione; Guanine; Hydrogen; H2O; Hydrogen sulfide; H+; Hydroxylamine; L-Histidine; Hydroquinone; Isobutanol; L-Isoleucine; Isobutyric acid; Isocaproate; Iron bound extracellular staphyloferrin A; Iron bound extracellular staphyloferrin B; Potassium; L-Leucine; Lipoate; L-Lysine; Lysine-glutamine-glycine tripeptide; 4-methylphenol; Alpha Methyl D glucoside; L-Malate; Maltose; Maltohexaose; Maltotriose; D-Mannose; 2(alpha-D-Mannosyl)-D-glycerate; Beta Methylglucoside; Methanol; Met L ala L C8H16N2O3S; D-Methionine; L-Methionine; L Methionine S oxide; Magnesium; Manganese; D-Mannitol; Molybdate; Methanesulfonate; Nitrous oxide; Nicotinate; Ammonium; Nitrite; Nitrate; Nitric oxide; O2; Octadecenoate (n-C18:1); Ornithine; Oxalate; L-Phenylalanine; Protoheme; Phosphate; Propanoyl phosphate; Phosphonate; L-Proline; Proline-histidine-glutamine tripeptide; Putrescine.

Boundary reactions, extracellular space, both ways: Pyridoxine; Pyoverdine P putida specific; D-Ribose; Riboflavin C17H20N4O6; L-Rhamnose; Salicin; D-Sorbitol; Selenate; L-Serine; Serine-glutamine-glycine tripeptide; Selenite; Sulfite; Sulfate; Spermidine; Staphyloferrin A; Staphyloferrin B; Succinate; Sucrose; D-Tagaturonate; Tagatose; Thiamin; L-Threonine; Thymine; Trimethylamine; Trehalose; L-Tryptophan; Trithionate; L-Tyrosine; Uracil; L-Valine; Xanthine; D-Xylose; Zinc.

Boundary reactions, extracellular space, leaves the system: Cu+.